A KEGG organism pathway
Organism: Burkholderia cenocepacia J2315 (Prokaryotes > Bacteria > Betaproteobacteria > Burkholderia)
Projected from a reference pathway through KEGG orthologs, so not all of it need apply to this organism.

Reactions:
L-Asparaginyl-tRNA(Asn) => L-Aspartyl-tRNA(Asn). L-Asparaginyl-tRNA(Asn) + L-Glutamate + Orthophosphate + ADP <=> L-Aspartyl-tRNA(Asn) + L-Glutamine + ATP + H2O (R04212, EC 6.3.5.6). Catalysed by aspartyl-tRNA(Asn)/glutamyl-tRNA(Gln) amidotransferase subunit A: BCAL2986, amiI (BCAM0265), BCAM2261; aspartyl-tRNA(Asn)/glutamyl-tRNA(Gln) amidotransferase subunit B: gatB (BCAL0485); aspartyl-tRNA(Asn)/glutamyl-tRNA(Gln) amidotransferase subunit C: gatC (BCAL0483).
Glutaminyl-tRNA => L-Glutamyl-tRNA(Gln). Glutaminyl-tRNA + L-Glutamate + Orthophosphate + ADP <=> L-Glutamyl-tRNA(Gln) + L-Glutamine + ATP + H2O (R03905, EC 6.3.5.7). Catalysed by aspartyl-tRNA(Asn)/glutamyl-tRNA(Gln) amidotransferase subunit A: BCAL2986, amiI, BCAM2261; aspartyl-tRNA(Asn)/glutamyl-tRNA(Gln) amidotransferase subunit B: gatB; aspartyl-tRNA(Asn)/glutamyl-tRNA(Gln) amidotransferase subunit C: gatC.
L-Glutamate => L-Glutamyl-tRNA(Glu). tRNA(Glu) + L-Glutamate + ATP <=> L-Glutamyl-tRNA(Glu) + Diphosphate + AMP (R05578, EC 6.1.1.17). Catalysed by glutamyl-tRNA synthetase: gltX (BCAL2126).

Other genes on the map:
BCALr0164 (tRNA-Ala-1): tRNA-Ala [K14218]
BCALr0217c (tRNA-Ala-2): tRNA-Ala [K14218]
BCALr0409c (tRNA-Ala-3): tRNA-Ala [K14218]
BCALr2125g (tRNA-Ala-4): tRNA-Ala [K14218]
BCALr2231c (tRNA-Ala-5): tRNA-Ala [K14218]
BCAMr2491c (tRNA-Ala-6): tRNA-Ala [K14218]
BCASr0743c (tRNA-Ala-7): tRNA-Ala [K14218]
BCALr0080 (tRNA-Arg-1): tRNA-Arg [K14219]
BCALr1290 (tRNA-Arg-2): tRNA-Arg [K14219]
BCALr2458 (tRNA-Arg-3): tRNA-Arg [K14219]
BCALr3009a (tRNA-Arg-4): tRNA-Arg [K14219]
BCALr3009b (tRNA-Arg-5): tRNA-Arg [K14219]
BCALr3009c (tRNA-Arg-6): tRNA-Arg [K14219]
BCALr0970a (tRNA-Asn-1): tRNA-Asn [K14220]
BCALr0970b (tRNA-Asn-2): tRNA-Asn [K14220]
BCALr2899a (tRNA-Asn-3): tRNA-Asn [K14220]
BCALr2899b (tRNA-Asn-4): tRNA-Asn [K14220]
BCALr1993a (tRNA-Asp-1): tRNA-Asp [K14221]
BCALr2125a (tRNA-Asp-2): tRNA-Asp [K14221]
BCALr2125c (tRNA-Asp-3): tRNA-Asp [K14221]
BCALr2125e (tRNA-Asp-4): tRNA-Asp [K14221]
BCALr1019d (tRNA-Cys-1): tRNA-Cys [K14222]
BCALr2852a (tRNA-Cys-2): tRNA-Cys [K14222]
BCALr0800 (tRNA-Gln): tRNA-Gln [K14223]
BCALr2125b (tRNA-Glu-1): tRNA-Glu [K14224]
BCALr2125d (tRNA-Glu-2): tRNA-Glu [K14224]
BCALr2125f (tRNA-Glu-3): tRNA-Glu [K14224]
BCALr0218b (tRNA-Gly-1): tRNA-Gly [K14225]
BCALr1019a (tRNA-Gly-2): tRNA-Gly [K14225]
BCALr1019b (tRNA-Gly-3): tRNA-Gly [K14225]
BCALr1019c (tRNA-Gly-4): tRNA-Gly [K14225]
BCALr2852b (tRNA-Gly-5): tRNA-Gly [K14225]
BCALr2852c (tRNA-Gly-6): tRNA-Gly [K14225]
BCALr2852d (tRNA-Gly-7): tRNA-Gly [K14225]
BCALr3075 (tRNA-Gly-8): tRNA-Gly [K14225]
BCALr1625 (tRNA-His): tRNA-His [K14226]
BCALr0217b (tRNA-Ile-1): tRNA-Ile [K14227]
BCALr0409b (tRNA-Ile-2): tRNA-Ile [K14227]
BCALr2311d (tRNA-Ile-3): tRNA-Ile [K14227]
BCAMr2491d (tRNA-Ile-4): tRNA-Ile [K14227]
BCASr0743d (tRNA-Ile-5): tRNA-Ile [K14227]
BCALr1551a (tRNA-Leu-1): tRNA-Leu [K14228]
BCALr1551b (tRNA-Leu-2): tRNA-Leu [K14228]
BCALr1552 (tRNA-Leu-3): tRNA-Leu [K14228]
BCALr2006 (tRNA-Leu-4): tRNA-Leu [K14228]
BCALr2344 (tRNA-Leu-5): tRNA-Leu [K14228]
BCALr2687 (tRNA-Leu-6): tRNA-Leu [K14228]
BCAMr2218 (tRNA-Leu-7): tRNA-Leu [K14228]
BCALr0457 (tRNA-Lys-1): tRNA-Lys [K14229]
BCALr3205 (tRNA-Lys-2): tRNA-Lys [K14229]
BCALr0949 (tRNA-Met-1): tRNA-Met [K14230]
BCALr1614 (tRNA-Met-2): tRNA-Met [K14230]
BCALr2219 (tRNA-Met-3): tRNA-Met [K14230]
BCALr2462 (tRNA-Met-4): tRNA-Met [K14230]
BCAMr0918 (tRNA-Met-5): tRNA-Met [K14230]
BCALr0472 (tRNA-Phe): tRNA-Phe [K14231]
BCALr1279 (tRNA-Pro-1): tRNA-Pro [K14232]
BCALr1492 (tRNA-Pro-2): tRNA-Pro [K14232]
BCALr3443 (tRNA-Pro-3): tRNA-Pro [K14232]
BCALr2145 (tRNA-Ser-1): tRNA-Ser [K14233]
BCALr2281 (tRNA-Ser-2): tRNA-Ser [K14233]
BCALr3016 (tRNA-Ser-3): tRNA-Ser [K14233]
BCALr3029 (tRNA-Ser-4): tRNA-Ser [K14233]
BCALr0218c (tRNA-Thr-1): tRNA-Thr [K14234]
BCALr0332 (tRNA-Thr-2): tRNA-Thr [K14234]
BCALr2994 (tRNA-Thr-3): tRNA-Thr [K14234]
BCALr00219 (tRNA-Trp): tRNA-Trp [K14235]
BCALr0218a (tRNA-Tyr): tRNA-Tyr [K14236]
BCALr1480 (tRNA-Val-1): tRNA-Val [K14237]
BCALr1993b (tRNA-Val-2): tRNA-Val [K14237]
BCALr2236 (tRNA-Val-3): tRNA-Val [K14237]
BCALr3484 (tRNA-Val-4): tRNA-Val [K14237]
BCAMr1023 (tRNA-Sec): tRNA-Sec [K14238]
gatA (BCAL0484): glutamyl-tRNA amidotransferase subunit

This pathway is Aminoacyl-tRNA biosynthesis - Burkholderia cenocepacia J2315.
KEGG pathway bcj00970
Class: Genetic Information Processing > Translation
